Mus musculus (SchroederLabWSU/ecMMU1868-TPS): Fatty acid oxidation (part 8 of 13)
Organism: Mus musculus
2837 reactions and 84 genes.

reaction | equation | compartment | EC | gene rule | PMID
Fatty-acid--CoA ligase | ATP + CoA + Stearidonic Acid C18:4, N-3 -> AMP + Diphosphate + Stearidonoyl Coenzyme A | cytoplasm | - | Acsl1 | -
Palmitoyl Coenzyme A Hydrolase | H2O + Stearidonoyl Coenzyme A -> CoA + H+ + Stearidonic Acid C18:4, N-3 | cytoplasm | - | Acot2 | -
Palmitoyl Coenzyme A Hydrolase | H2O + Stearidonoyl Coenzyme A -> CoA + H+ + Stearidonic Acid C18:4, N-3 | cytoplasm | - | Baat | -
Palmitoyl Coenzyme A Hydrolase | H2O + Stearidonoyl Coenzyme A -> CoA + H+ + Stearidonic Acid C18:4, N-3 | cytoplasm | - | Acot4 | -
Palmitoyl Coenzyme A Hydrolase | H2O + Stearidonoyl Coenzyme A -> CoA + H+ + Stearidonic Acid C18:4, N-3 | cytoplasm | - | Acot3 | -
Palmitoyl Coenzyme A Hydrolase | H2O + Stearidonoyl Coenzyme A -> CoA + H+ + Stearidonic Acid C18:4, N-3 | cytoplasm | - | Acot6 | -
Palmitoyl Coenzyme A Hydrolase | H2O + Pentadecanoyl Coenzyme A -> CoA + H+ + Pentadecanoic Acid | cytoplasm | - | Acot7 | -
Fatty-acid--CoA ligase | ATP + CoA + Pentadecanoic Acid -> AMP + Diphosphate + Pentadecanoyl Coenzyme A | cytoplasm | - | Acsl4 | -
Palmitoyl Coenzyme A Hydrolase | H2O + Pentadecanoyl Coenzyme A -> CoA + H+ + Pentadecanoic Acid | cytoplasm | - | Acot2 | -
Fatty-acid--CoA ligase | ATP + CoA + Pentadecanoic Acid -> AMP + Diphosphate + Pentadecanoyl Coenzyme A | cytoplasm | - | Acsl1 | -
Palmitoyl Coenzyme A Hydrolase | H2O + Pentadecanoyl Coenzyme A -> CoA + H+ + Pentadecanoic Acid | cytoplasm | - | Baat | -
Fatty-acid--CoA ligase | ATP + CoA + Pentadecanoic Acid -> AMP + Diphosphate + Pentadecanoyl Coenzyme A | cytoplasm | - | Acsl3 | -
Palmitoyl Coenzyme A Hydrolase | H2O + Pentadecanoyl Coenzyme A -> CoA + H+ + Pentadecanoic Acid | cytoplasm | - | Acot4 | -
Palmitoyl Coenzyme A Hydrolase | H2O + Pentadecanoyl Coenzyme A -> CoA + H+ + Pentadecanoic Acid | cytoplasm | - | Acot3 | -
Palmitoyl Coenzyme A Hydrolase | H2O + Pentadecanoyl Coenzyme A -> CoA + H+ + Pentadecanoic Acid | cytoplasm | - | Acot6 | -
Gamma-Linolenoyl-CoA hydrolase (18:3(6Z,9Z,12Z)) | H2O + Gamma-Linolenoyl Coenzyme A -> CoA + H+ + Gamma-Linolenate | cytoplasm | 3.1.2.2 | Acot7 | -
Gamma-Linolenic acid:CoA ligase (AMP-forming) | ATP + CoA + Gamma-Linolenate -> AMP + Gamma-Linolenoyl Coenzyme A + Diphosphate | cytoplasm | - | Acsl1 | -
Gamma-Linolenoyl-CoA hydrolase (18:3(6Z,9Z,12Z)) | H2O + Gamma-Linolenoyl Coenzyme A -> CoA + H+ + Gamma-Linolenate | cytoplasm | 3.1.2.2 | Acot2 | -
Gamma-Linolenic acid:CoA ligase (AMP-forming) | ATP + CoA + Gamma-Linolenate -> AMP + Gamma-Linolenoyl Coenzyme A + Diphosphate | cytoplasm | - | Acsl4 | -
Gamma-Linolenoyl-CoA hydrolase (18:3(6Z,9Z,12Z)) | H2O + Gamma-Linolenoyl Coenzyme A -> CoA + H+ + Gamma-Linolenate | cytoplasm | 3.1.2.2 | Baat | -
Gamma-Linolenic acid:CoA ligase (AMP-forming) | ATP + CoA + Gamma-Linolenate -> AMP + Gamma-Linolenoyl Coenzyme A + Diphosphate | cytoplasm | - | Acsl3 | -
Gamma-Linolenoyl-CoA hydrolase (18:3(6Z,9Z,12Z)) | H2O + Gamma-Linolenoyl Coenzyme A -> CoA + H+ + Gamma-Linolenate | cytoplasm | 3.1.2.2 | Acot4 | -
Gamma-Linolenic acid:CoA ligase (AMP-forming) | ATP + CoA + Gamma-Linolenate -> AMP + Gamma-Linolenoyl Coenzyme A + Diphosphate | cytoplasm | - | Acsbg2 | -
Gamma-Linolenoyl-CoA hydrolase (18:3(6Z,9Z,12Z)) | H2O + Gamma-Linolenoyl Coenzyme A -> CoA + H+ + Gamma-Linolenate | cytoplasm | 3.1.2.2 | Acot3 | -
Gamma-Linolenic acid:CoA ligase (AMP-forming) | ATP + CoA + Gamma-Linolenate -> AMP + Gamma-Linolenoyl Coenzyme A + Diphosphate | cytoplasm | - | Acsl6 | -
Gamma-Linolenoyl-CoA hydrolase (18:3(6Z,9Z,12Z)) | H2O + Gamma-Linolenoyl Coenzyme A -> CoA + H+ + Gamma-Linolenate | cytoplasm | 3.1.2.2 | Acot6 | -
Gamma-Linolenic acid:CoA ligase (AMP-forming) | ATP + CoA + Gamma-Linolenate -> AMP + Gamma-Linolenoyl Coenzyme A + Diphosphate | cytoplasm | - | Acsl5 | -
Alpha-Linolenoyl-CoA hydrolase (18:3(9Z,12Z,15Z)) | H2O + Alpha-Linolenoyl Coenzyme A -> CoA + H+ + Alpha-Linolenate | cytoplasm | 3.1.2.2 | Acot7 | -
Alpha-Linolenic acid:CoA ligase (AMP-forming) | ATP + CoA + Alpha-Linolenate -> AMP + Alpha-Linolenoyl Coenzyme A + Diphosphate | cytoplasm | 6.2.1.3 | Acsl1 | -
Alpha-Linolenoyl-CoA hydrolase (18:3(9Z,12Z,15Z)) | H2O + Alpha-Linolenoyl Coenzyme A -> CoA + H+ + Alpha-Linolenate | cytoplasm | 3.1.2.2 | Acot2 | -
Alpha-Linolenoyl-CoA hydrolase (18:3(9Z,12Z,15Z)) | H2O + Alpha-Linolenoyl Coenzyme A -> CoA + H+ + Alpha-Linolenate | cytoplasm | 3.1.2.2 | Baat | -
Alpha-Linolenoyl-CoA hydrolase (18:3(9Z,12Z,15Z)) | H2O + Alpha-Linolenoyl Coenzyme A -> CoA + H+ + Alpha-Linolenate | cytoplasm | 3.1.2.2 | Acot4 | -
Alpha-Linolenoyl-CoA hydrolase (18:3(9Z,12Z,15Z)) | H2O + Alpha-Linolenoyl Coenzyme A -> CoA + H+ + Alpha-Linolenate | cytoplasm | 3.1.2.2 | Acot3 | -
Alpha-Linolenoyl-CoA hydrolase (18:3(9Z,12Z,15Z)) | H2O + Alpha-Linolenoyl Coenzyme A -> CoA + H+ + Alpha-Linolenate | cytoplasm | 3.1.2.2 | Acot6 | -
Linoleoyl-CoA hydrolase (18:2(9Z,12Z)) | H2O + Linoleic Coenzyme A -> CoA + H+ + Linoleate | cytoplasm | 3.1.2.2 | Acot7 | -
Formation of 9 (10)-Epome | H+ + Linoleate + NADPH + Oxygen -> 9,10-Epoxyoctadecenoic acid (9(10)-EpOME) + H2O + NADP+ | cytoplasm | - | Cyp2d22 | -
Linoleic acid:CoA ligase (AMP-forming) | ATP + CoA + Linoleate -> AMP + Linoleic Coenzyme A + Diphosphate | cytoplasm | 6.2.1.3 | Acsl1 | -
Linoleoyl-CoA hydrolase (18:2(9Z,12Z)) | H2O + Linoleic Coenzyme A -> CoA + H+ + Linoleate | cytoplasm | 3.1.2.2 | Acot2 | -
Linoleic acid:CoA ligase (AMP-forming) | ATP + CoA + Linoleate -> AMP + Linoleic Coenzyme A + Diphosphate | cytoplasm | 6.2.1.3 | Acsl4 | -
Linoleoyl-CoA hydrolase (18:2(9Z,12Z)) | H2O + Linoleic Coenzyme A -> CoA + H+ + Linoleate | cytoplasm | 3.1.2.2 | Baat | -
Linoleic acid:CoA ligase (AMP-forming) | ATP + CoA + Linoleate -> AMP + Linoleic Coenzyme A + Diphosphate | cytoplasm | 6.2.1.3 | Acsbg2 | -
Linoleoyl-CoA hydrolase (18:2(9Z,12Z)) | H2O + Linoleic Coenzyme A -> CoA + H+ + Linoleate | cytoplasm | 3.1.2.2 | Acot4 | -
Linoleic acid:CoA ligase (AMP-forming) | ATP + CoA + Linoleate -> AMP + Linoleic Coenzyme A + Diphosphate | cytoplasm | 6.2.1.3 | Acsl3 | -
Linoleoyl-CoA hydrolase (18:2(9Z,12Z)) | H2O + Linoleic Coenzyme A -> CoA + H+ + Linoleate | cytoplasm | 3.1.2.2 | Acot3 | -
Linoleoyl-CoA hydrolase (18:2(9Z,12Z)) | H2O + Linoleic Coenzyme A -> CoA + H+ + Linoleate | cytoplasm | 3.1.2.2 | Acot6 | -
Palmitoyl Coenzyme A Hydrolase | H2O + (6Z,9Z)-Octadecadienoyl Coenzyme A -> CoA + H+ + Linoelaidic Acid (All Trans C18:2) | cytoplasm | - | Acot7 | -
Fatty-acid--CoA ligase | ATP + CoA + Linoelaidic Acid (All Trans C18:2) -> AMP + (6Z,9Z)-Octadecadienoyl Coenzyme A + Diphosphate | cytoplasm | - | Acsl1 | -
Palmitoyl Coenzyme A Hydrolase | H2O + (6Z,9Z)-Octadecadienoyl Coenzyme A -> CoA + H+ + Linoelaidic Acid (All Trans C18:2) | cytoplasm | - | Acot2 | -
Palmitoyl Coenzyme A Hydrolase | H2O + (6Z,9Z)-Octadecadienoyl Coenzyme A -> CoA + H+ + Linoelaidic Acid (All Trans C18:2) | cytoplasm | - | Baat | -
Palmitoyl Coenzyme A Hydrolase | H2O + (6Z,9Z)-Octadecadienoyl Coenzyme A -> CoA + H+ + Linoelaidic Acid (All Trans C18:2) | cytoplasm | - | Acot4 | -
Palmitoyl Coenzyme A Hydrolase | H2O + (6Z,9Z)-Octadecadienoyl Coenzyme A -> CoA + H+ + Linoelaidic Acid (All Trans C18:2) | cytoplasm | - | Acot3 | -
Palmitoyl Coenzyme A Hydrolase | H2O + (6Z,9Z)-Octadecadienoyl Coenzyme A -> CoA + H+ + Linoelaidic Acid (All Trans C18:2) | cytoplasm | - | Acot6 | -
Palmitoyl Coenzyme A Hydrolase | H2O + Heptadecanoyl Coenzyme A -> CoA + H+ + Margaric Acid | cytoplasm | - | Acot7 | -
Fatty-acid--CoA ligase | ATP + CoA + Margaric Acid -> AMP + Heptadecanoyl Coenzyme A + Diphosphate | cytoplasm | - | Acsl4 | -
Palmitoyl Coenzyme A Hydrolase | H2O + Heptadecanoyl Coenzyme A -> CoA + H+ + Margaric Acid | cytoplasm | - | Acot2 | -
Fatty-acid--CoA ligase | ATP + CoA + Margaric Acid -> AMP + Heptadecanoyl Coenzyme A + Diphosphate | cytoplasm | - | Acsl1 | -
Palmitoyl Coenzyme A Hydrolase | H2O + Heptadecanoyl Coenzyme A -> CoA + H+ + Margaric Acid | cytoplasm | - | Baat | -
Fatty-acid--CoA ligase | ATP + CoA + Margaric Acid -> AMP + Heptadecanoyl Coenzyme A + Diphosphate | cytoplasm | - | Acsl3 | -
Palmitoyl Coenzyme A Hydrolase | H2O + Heptadecanoyl Coenzyme A -> CoA + H+ + Margaric Acid | cytoplasm | - | Acot4 | -
Palmitoyl Coenzyme A Hydrolase | H2O + Heptadecanoyl Coenzyme A -> CoA + H+ + Margaric Acid | cytoplasm | - | Acot3 | -
Palmitoyl Coenzyme A Hydrolase | H2O + Heptadecanoyl Coenzyme A -> CoA + H+ + Margaric Acid | cytoplasm | - | Acot6 | -
Beta oxidation  fatty acid | CoA + (8Z,11Z,14Z,17Z)-Eicosatetraenoyl Coenzyme A + FAD + H2O + NAD+ -> Acetyl Coenzyme A + FADH2 + H+ + NADH + Stearidonoyl Coenzyme A | mitochondrion | - | Acads | -
Beta oxidation  fatty acid | CoA + (8Z,11Z,14Z,17Z)-Eicosatetraenoyl Coenzyme A + FAD + H2O + NAD+ -> Acetyl Coenzyme A + FADH2 + H+ + NADH + Stearidonoyl Coenzyme A | mitochondrion | - | Acadm | -
Enoyl Coenzyme A Hydratase | 9 CoA + (8Z,11Z,14Z,17Z)-Eicosatetraenoyl Coenzyme A + 5 FAD + 9 H2O + 9 NAD+ -> 10 Acetyl Coenzyme A + 5 FADH2 + 9 H+ + 9 NADH | mitochondrion | - | Acaa1b | -
Enoyl Coenzyme A Hydratase | 9 CoA + (8Z,11Z,14Z,17Z)-Eicosatetraenoyl Coenzyme A + 5 FAD + 9 H2O + 9 NAD+ -> 10 Acetyl Coenzyme A + 5 FADH2 + 9 H+ + 9 NADH | mitochondrion | - | Acaa2 | -
Enoyl Coenzyme A Hydratase | 9 CoA + (8Z,11Z,14Z,17Z)-Eicosatetraenoyl Coenzyme A + 5 FAD + 9 H2O + 9 NAD+ -> 10 Acetyl Coenzyme A + 5 FADH2 + 9 H+ + 9 NADH | mitochondrion | - | Acad9 | -
Enoyl Coenzyme A Hydratase | 9 CoA + (8Z,11Z,14Z,17Z)-Eicosatetraenoyl Coenzyme A + 5 FAD + 9 H2O + 9 NAD+ -> 10 Acetyl Coenzyme A + 5 FADH2 + 9 H+ + 9 NADH | mitochondrion | - | Hsd17b10 | -
Enoyl Coenzyme A Hydratase | 9 CoA + (8Z,11Z,14Z,17Z)-Eicosatetraenoyl Coenzyme A + 5 FAD + 9 H2O + 9 NAD+ -> 10 Acetyl Coenzyme A + 5 FADH2 + 9 H+ + 9 NADH | mitochondrion | - | Acadvl | -
Enoyl Coenzyme A Hydratase | 9 CoA + (8Z,11Z,14Z,17Z)-Eicosatetraenoyl Coenzyme A + 5 FAD + 9 H2O + 9 NAD+ -> 10 Acetyl Coenzyme A + 5 FADH2 + 9 H+ + 9 NADH | mitochondrion | - | Hadha | -
Enoyl Coenzyme A Hydratase | 9 CoA + (8Z,11Z,14Z,17Z)-Eicosatetraenoyl Coenzyme A + 5 FAD + 9 H2O + 9 NAD+ -> 10 Acetyl Coenzyme A + 5 FADH2 + 9 H+ + 9 NADH | mitochondrion | - | Acadl | -
Enoyl Coenzyme A Hydratase | 9 CoA + (8Z,11Z,14Z,17Z)-Eicosatetraenoyl Coenzyme A + 5 FAD + 9 H2O + 9 NAD+ -> 10 Acetyl Coenzyme A + 5 FADH2 + 9 H+ + 9 NADH | mitochondrion | - | Acadm | -
Enoyl Coenzyme A Hydratase | 9 CoA + (8Z,11Z,14Z,17Z)-Eicosatetraenoyl Coenzyme A + 5 FAD + 9 H2O + 9 NAD+ -> 10 Acetyl Coenzyme A + 5 FADH2 + 9 H+ + 9 NADH | mitochondrion | - | Echs1 | -
Enoyl Coenzyme A Hydratase | 9 CoA + (8Z,11Z,14Z,17Z)-Eicosatetraenoyl Coenzyme A + 5 FAD + 9 H2O + 9 NAD+ -> 10 Acetyl Coenzyme A + 5 FADH2 + 9 H+ + 9 NADH | mitochondrion | - | Hadhb | -
Enoyl Coenzyme A Hydratase | 9 CoA + (8Z,11Z,14Z,17Z)-Eicosatetraenoyl Coenzyme A + 5 FAD + 9 H2O + 9 NAD+ -> 10 Acetyl Coenzyme A + 5 FADH2 + 9 H+ + 9 NADH | mitochondrion | - | Hadh | -
Transport into the mitochondria (carnitine) (reversible) | 8Z,11Z,14Z,17Z-Eicosatetraenoylcarnitine [mitochondrion] -> 8Z,11Z,14Z,17Z-Eicosatetraenoylcarnitine [cytoplasm] | several | - | Slc25a20 | -
Transport into the mitochondria (carnitine) | 8Z,11Z,14Z,17Z-Eicosatetraenoylcarnitine [cytoplasm] -> 8Z,11Z,14Z,17Z-Eicosatetraenoylcarnitine [mitochondrion] | several | - | Slc25a20 | -
2,6 dimethylheptanoyl crn transport (reversible) | 2,6 Dimethylheptanoyl Carnitine [mitochondrion] -> 2,6 Dimethylheptanoyl Carnitine [cytoplasm] | several | - | - | -
2,6 dimethylheptanoyl crn transport | 2,6 Dimethylheptanoyl Carnitine [cytoplasm] -> 2,6 Dimethylheptanoyl Carnitine [mitochondrion] | several | - | - | -
Beta oxidation of fatty acid | CoA + Dihomo-Gamma-Linolenyl Coenzyme A + FAD + H2O + NAD+ -> Acetyl Coenzyme A + FADH2 + H+ + Gamma-Linolenoyl Coenzyme A + NADH | mitochondrion | - | Acads | -
Beta oxidation of fatty acid | CoA + Dihomo-Gamma-Linolenyl Coenzyme A + FAD + H2O + NAD+ -> Acetyl Coenzyme A + FADH2 + H+ + Gamma-Linolenoyl Coenzyme A + NADH | mitochondrion | - | Acadm | -
Transport into the mitochondria (carnitine) (reversible) | 8Z,11Z,14Z-Eicosatrienoylcarnitine [mitochondrion] -> 8Z,11Z,14Z-Eicosatrienoylcarnitine [cytoplasm] | several | - | Slc25a20 | -
Transport into the mitochondria (carnitine) | 8Z,11Z,14Z-Eicosatrienoylcarnitine [cytoplasm] -> 8Z,11Z,14Z-Eicosatrienoylcarnitine [mitochondrion] | several | - | Slc25a20 | -
Beta oxidation of fatty acid | 2 CoA + (4Z,7Z,10Z,13Z,16Z)-Docosapentaenoyl Coenzyme A + 2 H2O + 2 NAD+ -> 2 Acetyl Coenzyme A + 2 H+ + Gamma-Linolenoyl Coenzyme A + 2 NADH | mitochondrion | - | Acadm | -
Beta oxidation of fatty acid | 2 CoA + (4Z,7Z,10Z,13Z,16Z)-Docosapentaenoyl Coenzyme A + 2 H2O + 2 NAD+ -> 2 Acetyl Coenzyme A + 2 H+ + Gamma-Linolenoyl Coenzyme A + 2 NADH | mitochondrion | - | Acads | -
Beta oxidation of long chain fatty acid | CoA + (4Z,7Z,10Z,13Z,16Z)-Docosapentaenoyl Coenzyme A + H2O + NAD+ + Oxygen -> Acetyl Coenzyme A + Hydrogen Peroxide + H+ + NADH + Eicosa-5,8,11,14,17-All-Cis-Pentaenoyl Coenzyme A | mitochondrion | - | Acads | -
Beta oxidation of long chain fatty acid | CoA + (4Z,7Z,10Z,13Z,16Z)-Docosapentaenoyl Coenzyme A + H2O + NAD+ + Oxygen -> Acetyl Coenzyme A + Hydrogen Peroxide + H+ + NADH + Eicosa-5,8,11,14,17-All-Cis-Pentaenoyl Coenzyme A | mitochondrion | - | Acadm | -
Fatty Acid Beta Oxidation (C22:5->C22:6), Mitochondrial | (4Z,7Z,10Z,13Z,16Z)-Docosapentaenoyl Coenzyme A + FAD -> 2,4,7,10,13,16-Docosahexenoyl Coenzyme A + FADH2 | mitochondrion | - | Acadvl | -
Fatty Acid Beta Oxidation (C22:6->C22:5), Mitochondrial | 2,4,7,10,13,16-Docosahexenoyl Coenzyme A + H+ + NADPH -> 3,7,10,13,16-Docosapentenoyl Coenzyme A + NADP+ | mitochondrion | - | Decr1 | -
Isomerization (C22:5), Mitochondrial | 3,7,10,13,16-Docosapentenoyl Coenzyme A -> 2,7,10,13,16-Docosapentenoyl Coenzyme A | mitochondrion | - | Eci1 | -
Fatty Acid Beta Oxidation (C22:5->C20:4), Mitochondrial | 2,7,10,13,16-Docosapentenoyl Coenzyme A + CoA + H2O + NAD+ -> Acetyl Coenzyme A + 5,8,11,14-Eicosatetraenoyl Coenzyme A + H+ + NADH | mitochondrion | - | Hadha and Hadhb | -
Fatty Acid Beta Oxidation (C20:4->C18:4), Mitochondrial | CoA + 5,8,11,14-Eicosatetraenoyl Coenzyme A + FAD + H2O + NAD+ -> 3,6,9,12-Octadecatetraenoyl Coenzyme A + Acetyl Coenzyme A + FADH2 + H+ + NADH | mitochondrion | - | Acadvl and Hadha and Hadhb | -
Isomerization of (C18:4), Mitochondrial | 3,6,9,12-Octadecatetraenoyl Coenzyme A -> 2,6,9,12-Octadecatetraenoyl Coenzyme A | mitochondrion | - | Eci1 | -
Fatty Acid Beta Oxidation (C18:4->C16:3), Mitochondrial | 2,6,9,12-Octadecatetraenoyl Coenzyme A + CoA + H2O + NAD+ -> 4,7,10-Hexadecatrienoyl Coenzyme A + Acetyl Coenzyme A + H+ + NADH | mitochondrion | - | Hadha and Hadhb | -
Enoyl Coenzyme A Hydratase | 10 CoA + (4Z,7Z,10Z,13Z,16Z)-Docosapentaenoyl Coenzyme A + 5 FAD + 10 H2O + 10 NAD+ -> 11 Acetyl Coenzyme A + 5 FADH2 + 10 H+ + 10 NADH | mitochondrion | - | Acaa1b | -
Enoyl Coenzyme A Hydratase | 10 CoA + (4Z,7Z,10Z,13Z,16Z)-Docosapentaenoyl Coenzyme A + 5 FAD + 10 H2O + 10 NAD+ -> 11 Acetyl Coenzyme A + 5 FADH2 + 10 H+ + 10 NADH | mitochondrion | - | Acaa2 | -
Enoyl Coenzyme A Hydratase | 10 CoA + (4Z,7Z,10Z,13Z,16Z)-Docosapentaenoyl Coenzyme A + 5 FAD + 10 H2O + 10 NAD+ -> 11 Acetyl Coenzyme A + 5 FADH2 + 10 H+ + 10 NADH | mitochondrion | - | Acad9 | -
Enoyl Coenzyme A Hydratase | 10 CoA + (4Z,7Z,10Z,13Z,16Z)-Docosapentaenoyl Coenzyme A + 5 FAD + 10 H2O + 10 NAD+ -> 11 Acetyl Coenzyme A + 5 FADH2 + 10 H+ + 10 NADH | mitochondrion | - | Hsd17b10 | -
Enoyl Coenzyme A Hydratase | 10 CoA + (4Z,7Z,10Z,13Z,16Z)-Docosapentaenoyl Coenzyme A + 5 FAD + 10 H2O + 10 NAD+ -> 11 Acetyl Coenzyme A + 5 FADH2 + 10 H+ + 10 NADH | mitochondrion | - | Acadvl | -
Enoyl Coenzyme A Hydratase | 10 CoA + (4Z,7Z,10Z,13Z,16Z)-Docosapentaenoyl Coenzyme A + 5 FAD + 10 H2O + 10 NAD+ -> 11 Acetyl Coenzyme A + 5 FADH2 + 10 H+ + 10 NADH | mitochondrion | - | Hadha | -
Enoyl Coenzyme A Hydratase | 10 CoA + (4Z,7Z,10Z,13Z,16Z)-Docosapentaenoyl Coenzyme A + 5 FAD + 10 H2O + 10 NAD+ -> 11 Acetyl Coenzyme A + 5 FADH2 + 10 H+ + 10 NADH | mitochondrion | - | Acadl | -
Enoyl Coenzyme A Hydratase | 10 CoA + (4Z,7Z,10Z,13Z,16Z)-Docosapentaenoyl Coenzyme A + 5 FAD + 10 H2O + 10 NAD+ -> 11 Acetyl Coenzyme A + 5 FADH2 + 10 H+ + 10 NADH | mitochondrion | - | Acadm | -
Enoyl Coenzyme A Hydratase | 10 CoA + (4Z,7Z,10Z,13Z,16Z)-Docosapentaenoyl Coenzyme A + 5 FAD + 10 H2O + 10 NAD+ -> 11 Acetyl Coenzyme A + 5 FADH2 + 10 H+ + 10 NADH | mitochondrion | - | Echs1 | -
Enoyl Coenzyme A Hydratase | 10 CoA + (4Z,7Z,10Z,13Z,16Z)-Docosapentaenoyl Coenzyme A + 5 FAD + 10 H2O + 10 NAD+ -> 11 Acetyl Coenzyme A + 5 FADH2 + 10 H+ + 10 NADH | mitochondrion | - | Hadhb | -
Enoyl Coenzyme A Hydratase | 10 CoA + (4Z,7Z,10Z,13Z,16Z)-Docosapentaenoyl Coenzyme A + 5 FAD + 10 H2O + 10 NAD+ -> 11 Acetyl Coenzyme A + 5 FADH2 + 10 H+ + 10 NADH | mitochondrion | - | Hadh | -
Transport into the mitochondria (carnitine) (reversible) | 4Z,7Z,10Z,13Z,16Z-Docosapentaenoylcarnitine [mitochondrion] -> 4Z,7Z,10Z,13Z,16Z-Docosapentaenoylcarnitine [cytoplasm] | several | - | Slc25a20 | -
Transport into the mitochondria (carnitine) | 4Z,7Z,10Z,13Z,16Z-Docosapentaenoylcarnitine [cytoplasm] -> 4Z,7Z,10Z,13Z,16Z-Docosapentaenoylcarnitine [mitochondrion] | several | - | Slc25a20 | -
Transport into the mitochondria (carnitine) (reversible) | 7Z,10Z,13Z,16Z,19Z-Docosapentaenoylcarnitine [mitochondrion] -> 7Z,10Z,13Z,16Z,19Z-Docosapentaenoylcarnitine [cytoplasm] | several | - | Slc25a20 | -
Transport into the mitochondria (carnitine) | 7Z,10Z,13Z,16Z,19Z-Docosapentaenoylcarnitine [cytoplasm] -> 7Z,10Z,13Z,16Z,19Z-Docosapentaenoylcarnitine [mitochondrion] | several | - | Slc25a20 | -
Beta oxidation  fatty acid | 5 CoA + 4 FAD + 5 H2O + 5 NAD+ + (2E)-Octadecenoyl Coenzyme A -> 5 Acetyl Coenzyme A + 4 FADH2 + 5 H+ + 5 NADH + Octanoyl Coenzyme A (N-C8:0 Coenzyme A) | mitochondrion | - | Acads | -
Beta oxidation  fatty acid | 5 CoA + 4 FAD + 5 H2O + 5 NAD+ + (2E)-Octadecenoyl Coenzyme A -> 5 Acetyl Coenzyme A + 4 FADH2 + 5 H+ + 5 NADH + Octanoyl Coenzyme A (N-C8:0 Coenzyme A) | mitochondrion | - | Acadm | -
Enoyl Coenzyme A Hydratase | H2O + (2E)-Octadecenoyl Coenzyme A -> 3-Hydroxyoctadecanoyl Coenzyme A | mitochondrion | - | Hadha | -
3-Hydroxyacyl Coenzyme A Dehydrogenase | 3-Hydroxyoctadecanoyl Coenzyme A + NAD+ -> 3-Oxooctadecanoyl Coenzyme A + H+ + NADH | mitochondrion | - | Hsd17b10 | -
Beta-ketoacyl CoA thiolase (18:0) | 3-Oxooctadecanoyl Coenzyme A + CoA -> Acetyl Coenzyme A + Palmitoyl Coenzyme A (N-C16:0 Coenzyme A) | mitochondrion | - | Hadha | -
Acyl-CoA dehydrogenase (16:0) | FAD + Palmitoyl Coenzyme A (N-C16:0 Coenzyme A) -> FADH2 + Trans-Hexadec-2-Enoyl Coenzyme A | mitochondrion | - | Acadvl | -
Trans-2-enoyl-CoA reductase (NADPH) (C16:0) | H+ + Trans-Hexadec-2-Enoyl Coenzyme A + NADPH -> NADP+ + Palmitoyl Coenzyme A (N-C16:0 Coenzyme A) | mitochondrion | 1.3.1.38, 1.3.1.8 | Pecr | -
Acyl-CoA dehydrogenase (16:0) | FAD + Palmitoyl Coenzyme A (N-C16:0 Coenzyme A) -> FADH2 + Trans-Hexadec-2-Enoyl Coenzyme A | mitochondrion | - | Acadl | -
Trans-2-enoyl-CoA reductase (NADPH) (C16:0) | H+ + Trans-Hexadec-2-Enoyl Coenzyme A + NADPH -> NADP+ + Palmitoyl Coenzyme A (N-C16:0 Coenzyme A) | mitochondrion | 1.3.1.38, 1.3.1.8 | Mecr | -
Acyl-CoA dehydrogenase (16:0) | FAD + Palmitoyl Coenzyme A (N-C16:0 Coenzyme A) -> FADH2 + Trans-Hexadec-2-Enoyl Coenzyme A | mitochondrion | - | Acadm | -
Beta oxidation  fatty acid | 4 CoA + 3 FAD + 4 H2O + Trans-Hexadec-2-Enoyl Coenzyme A + 4 NAD+ -> 4 Acetyl Coenzyme A + 3 FADH2 + 4 H+ + 4 NADH + Octanoyl Coenzyme A (N-C8:0 Coenzyme A) | mitochondrion | - | Acadm | -
Beta oxidation  fatty acid | 4 CoA + 3 FAD + 4 H2O + Trans-Hexadec-2-Enoyl Coenzyme A + 4 NAD+ -> 4 Acetyl Coenzyme A + 3 FADH2 + 4 H+ + 4 NADH + Octanoyl Coenzyme A (N-C8:0 Coenzyme A) | mitochondrion | - | Acads | -
Acyl-CoA dehydrogenase (16:0) | FAD + Palmitoyl Coenzyme A (N-C16:0 Coenzyme A) -> FADH2 + Trans-Hexadec-2-Enoyl Coenzyme A | mitochondrion | - | Acad9 | -
Trans-2-enoyl-CoA reductase (NADPH) (C16:0) (reversible) | NADP+ + Palmitoyl Coenzyme A (N-C16:0 Coenzyme A) -> H+ + Trans-Hexadec-2-Enoyl Coenzyme A + NADPH | mitochondrion | 1.3.1.38, 1.3.1.8 | Pecr | -
Trans-2-enoyl-CoA reductase (NADPH) (C16:0) (reversible) | NADP+ + Palmitoyl Coenzyme A (N-C16:0 Coenzyme A) -> H+ + Trans-Hexadec-2-Enoyl Coenzyme A + NADPH | mitochondrion | 1.3.1.38, 1.3.1.8 | Mecr | -
Beta oxidation of long chain fatty acid | CoA + FAD + H2O + NAD+ + Palmitoyl Coenzyme A (N-C16:0 Coenzyme A) -> Acetyl Coenzyme A + FADH2 + H+ + NADH + Myristoyl Coenzyme A | mitochondrion | - | Acadvl and Hadha and Hadhb | -
Beta oxidation of long chain fatty acid | 4 CoA + 4 FAD + 4 H2O + 4 NAD+ + Palmitoyl Coenzyme A (N-C16:0 Coenzyme A) -> 4 Acetyl Coenzyme A + 4 FADH2 + 4 H+ + 4 NADH + Octanoyl Coenzyme A (N-C8:0 Coenzyme A) | mitochondrion | - | Acads | -
Beta oxidation of long chain fatty acid | 4 CoA + 4 FAD + 4 H2O + 4 NAD+ + Palmitoyl Coenzyme A (N-C16:0 Coenzyme A) -> 4 Acetyl Coenzyme A + 4 FADH2 + 4 H+ + 4 NADH + Octanoyl Coenzyme A (N-C8:0 Coenzyme A) | mitochondrion | - | Acadm | -
Beta oxidation of long chain fatty acid | 7 CoA + 7 FAD + 7 H2O + 7 NAD+ + Palmitoyl Coenzyme A (N-C16:0 Coenzyme A) -> 8 Acetyl Coenzyme A + 7 FADH2 + 7 H+ + 7 NADH | mitochondrion | - | Acadm | -
Beta oxidation of long chain fatty acid | 7 CoA + 7 FAD + 7 H2O + 7 NAD+ + Palmitoyl Coenzyme A (N-C16:0 Coenzyme A) -> 8 Acetyl Coenzyme A + 7 FADH2 + 7 H+ + 7 NADH | mitochondrion | - | Acads | -
Fatty Acid Beta Oxidation (C16->C16Oh), Mitochondrial | FAD + H2O + Palmitoyl Coenzyme A (N-C16:0 Coenzyme A) -> 3-Hydroxyhexadecanoyl Coenzyme A + FADH2 | mitochondrion | - | Acadvl and Hadha | -
Palmitoyl Coenzyme A:Oxygen 2-Oxidoreductase | Palmitoyl Coenzyme A (N-C16:0 Coenzyme A) + Ubiquinone-10 -> Trans-Hexadec-2-Enoyl Coenzyme A + Ubiquinol-10 | mitochondrion | - | Acadvl | -
Palmitoyl Coenzyme A:Oxygen 2-Oxidoreductase | Palmitoyl Coenzyme A (N-C16:0 Coenzyme A) + Ubiquinone-10 -> Trans-Hexadec-2-Enoyl Coenzyme A + Ubiquinol-10 | mitochondrion | - | Acox3 | -
Palmitoyl Coenzyme A:Oxygen 2-Oxidoreductase | Palmitoyl Coenzyme A (N-C16:0 Coenzyme A) + Ubiquinone-10 -> Trans-Hexadec-2-Enoyl Coenzyme A + Ubiquinol-10 | mitochondrion | - | Acadl | -
Palmitoyl Coenzyme A:Oxygen 2-Oxidoreductase | Palmitoyl Coenzyme A (N-C16:0 Coenzyme A) + Ubiquinone-10 -> Trans-Hexadec-2-Enoyl Coenzyme A + Ubiquinol-10 | mitochondrion | - | Acadm | -
Palmitoyl Coenzyme A:Oxygen 2-Oxidoreductase | Palmitoyl Coenzyme A (N-C16:0 Coenzyme A) + Ubiquinone-10 -> Trans-Hexadec-2-Enoyl Coenzyme A + Ubiquinol-10 | mitochondrion | - | Acox1 | -
Beta-ketoacyl CoA thiolase (18:0) | 3-Oxooctadecanoyl Coenzyme A + CoA -> Acetyl Coenzyme A + Palmitoyl Coenzyme A (N-C16:0 Coenzyme A) | mitochondrion | - | Hadhb | -
Beta-ketoacyl CoA thiolase (18:0) | 3-Oxooctadecanoyl Coenzyme A + CoA -> Acetyl Coenzyme A + Palmitoyl Coenzyme A (N-C16:0 Coenzyme A) | mitochondrion | - | Acaa2 | -
3-Hydroxyacyl Coenzyme A Dehydrogenase | 3-Hydroxyoctadecanoyl Coenzyme A + NAD+ -> 3-Oxooctadecanoyl Coenzyme A + H+ + NADH | mitochondrion | - | Hadha | -
3-Hydroxyacyl Coenzyme A Dehydrogenase | 3-Hydroxyoctadecanoyl Coenzyme A + NAD+ -> 3-Oxooctadecanoyl Coenzyme A + H+ + NADH | mitochondrion | - | Hadh | -
Enoyl Coenzyme A Hydratase | H2O + (2E)-Octadecenoyl Coenzyme A -> 3-Hydroxyoctadecanoyl Coenzyme A | mitochondrion | - | Echs1 | -
Transport of 3-Hydroxy-Isovaleryl Carnitine into Extra Cellular Space | 3-Hydroxy-Isovaleryl Carnitine [cytoplasm] -> 3-Hydroxy-Isovaleryl Carnitine [extracellular] | several | - | - | -
Production of succinyl carnitine (reversible) | Succinyl Carnitine + CoA -> L-Carnitine + Succinyl Coenzyme A | peroxisome | - | Crot | -
Carnitine dimethyl nonanoyl transferase, revsible, peroxisomal | L-Carnitine + 4,8 Dimethylnonanoyl Coenzyme A -> CoA + 4,8-Dimethylnonanoyl Carnitine | peroxisome | - | Crot | -
Carnitine dimethyl nonanoyl transferase, revsible, peroxisomal (reversible) | CoA + 4,8-Dimethylnonanoyl Carnitine -> L-Carnitine + 4,8 Dimethylnonanoyl Coenzyme A | peroxisome | - | Crot | -
Carnitine dimethyl nonanoyl transferase, revsible, peroxisomal | L-Carnitine + 4,8 Dimethylnonanoyl Coenzyme A -> CoA + 4,8-Dimethylnonanoyl Carnitine | peroxisome | - | Crat | -
Carnitine dimethyl nonanoyl transferase, revsible, peroxisomal (reversible) | CoA + 4,8-Dimethylnonanoyl Carnitine -> L-Carnitine + 4,8 Dimethylnonanoyl Coenzyme A | peroxisome | - | Crat | -
Carnitine O-aceyltransferase, peroxisomal | L-Carnitine + Propanoyl Coenzyme A -> CoA + O-Propanoylcarnitine | peroxisome | - | Crat | -
Carnitine O-aceyltransferase, peroxisomal (reversible) | CoA + O-Propanoylcarnitine -> L-Carnitine + Propanoyl Coenzyme A | peroxisome | - | Crat | -
Carnitine O acetyltransferase  reverse direction  peroxisomal | Acetyl Coenzyme A + L-Carnitine -> O-Acetylcarnitine + CoA | peroxisome | 2.3.1.7 | Crat | -
Carnitine O acetyltransferase  reverse direction  peroxisomal (reversible) | O-Acetylcarnitine + CoA -> Acetyl Coenzyme A + L-Carnitine | peroxisome | 2.3.1.7 | Crat | -
Choloyl Coenzyme A Hydrolase | Acetyl Coenzyme A + H2O -> Acetate + CoA + H+ | peroxisome | - | Acot8 | -
Acetyl Coenzyme A C-Acyltransferase (reversible) | Cis,Cis-Palmito-7,10-Dienoyl Coenzyme A + Acetyl Coenzyme A -> 3-Oxolinoleoyl Coenzyme A + CoA | peroxisome | - | Acaa1b | -
3-Hydroxyacyl Coenzyme A Dehydrogenase (reversible) | 3-Oxolinoleoyl Coenzyme A + H+ + NADH -> (3S)-3-Hydroxylinoleoyl Coenzyme A + NAD+ | peroxisome | - | Hsd17b4 | -
3-Hydroxyacyl Coenzyme A Dehydrogenase | (3S)-3-Hydroxylinoleoyl Coenzyme A + NAD+ -> 3-Oxolinoleoyl Coenzyme A + H+ + NADH | peroxisome | - | Hsd17b4 | -
3-Hydroxyacyl Coenzyme A Dehydrogenase (reversible) | 3-Oxolinoleoyl Coenzyme A + H+ + NADH -> (3S)-3-Hydroxylinoleoyl Coenzyme A + NAD+ | peroxisome | - | Ehhadh | -
3-Hydroxyacyl Coenzyme A Dehydrogenase | (3S)-3-Hydroxylinoleoyl Coenzyme A + NAD+ -> 3-Oxolinoleoyl Coenzyme A + H+ + NADH | peroxisome | - | Ehhadh | -
Acetyl Coenzyme A C-Acyltransferase | 3-Oxolinoleoyl Coenzyme A + CoA -> Cis,Cis-Palmito-7,10-Dienoyl Coenzyme A + Acetyl Coenzyme A | peroxisome | - | Acaa1b | -
RE1517X | Cis,Cis-Palmito-7,10-Dienoyl Coenzyme A + FAD -> Trans,Cis,Cis-2,7,10-Hexadecatrienoyl Coenzyme A + FADH2 | peroxisome | - | Acox1 | -
RE1517X (reversible) | Trans,Cis,Cis-2,7,10-Hexadecatrienoyl Coenzyme A + FADH2 -> Cis,Cis-Palmito-7,10-Dienoyl Coenzyme A + FAD | peroxisome | - | Acox1 | -
RE1517X | Cis,Cis-Palmito-7,10-Dienoyl Coenzyme A + FAD -> Trans,Cis,Cis-2,7,10-Hexadecatrienoyl Coenzyme A + FADH2 | peroxisome | - | Acox3 | -
RE1517X (reversible) | Trans,Cis,Cis-2,7,10-Hexadecatrienoyl Coenzyme A + FADH2 -> Cis,Cis-Palmito-7,10-Dienoyl Coenzyme A + FAD | peroxisome | - | Acox3 | -
Enoyl Coenzyme A Hydratase | Trans,Cis,Cis-2,7,10-Hexadecatrienoyl Coenzyme A + H2O -> (3S)-3-Hydroxy-Cis,Cis-Palmito-7,10-Dienoyl Coenzyme A | peroxisome | - | Ehhadh | -
Enoyl Coenzyme A Hydratase (reversible) | (3S)-3-Hydroxy-Cis,Cis-Palmito-7,10-Dienoyl Coenzyme A -> Trans,Cis,Cis-2,7,10-Hexadecatrienoyl Coenzyme A + H2O | peroxisome | - | Ehhadh | -
Dodecenoyl Coenzyme A Isomerase (reversible) | Trans,Cis,Cis-2,7,10-Hexadecatrienoyl Coenzyme A -> 3Z,7Z,10Z-Hexadecatrienoyl Coenzyme A | peroxisome | - | Eci2 | -
Dodecenoyl Coenzyme A Isomerase | 3Z,7Z,10Z-Hexadecatrienoyl Coenzyme A -> Trans,Cis,Cis-2,7,10-Hexadecatrienoyl Coenzyme A | peroxisome | - | Eci2 | -
Dodecenoyl Coenzyme A Isomerase (reversible) | Trans,Cis,Cis-2,7,10-Hexadecatrienoyl Coenzyme A -> 3Z,7Z,10Z-Hexadecatrienoyl Coenzyme A | peroxisome | - | Ehhadh | -
Dodecenoyl Coenzyme A Isomerase | 3Z,7Z,10Z-Hexadecatrienoyl Coenzyme A -> Trans,Cis,Cis-2,7,10-Hexadecatrienoyl Coenzyme A | peroxisome | - | Ehhadh | -
2,4-Dienoyl Coenzyme A Reductase (NADPH) (reversible) | 3Z,7Z,10Z-Hexadecatrienoyl Coenzyme A + NADP+ -> 2E,4Z,7Z,10Z-Hexadecatetraenoyl Coenzyme A + H+ + NADPH | peroxisome | - | Decr2 | -
2,4-Dienoyl Coenzyme A Reductase (NADPH) | 2E,4Z,7Z,10Z-Hexadecatetraenoyl Coenzyme A + H+ + NADPH -> 3Z,7Z,10Z-Hexadecatrienoyl Coenzyme A + NADP+ | peroxisome | - | Decr2 | -
3-Hydroxyacyl Coenzyme A Dehydrogenase | (3S)-3-Hydroxy-Cis,Cis-Palmito-7,10-Dienoyl Coenzyme A + NAD+ -> 3-Oxo-Cis,Cis-7,10-Hexadecadienoyl Coenzyme A + H+ + NADH | peroxisome | - | Hsd17b4 | -
3-Hydroxyacyl Coenzyme A Dehydrogenase (reversible) | 3-Oxo-Cis,Cis-7,10-Hexadecadienoyl Coenzyme A + H+ + NADH -> (3S)-3-Hydroxy-Cis,Cis-Palmito-7,10-Dienoyl Coenzyme A + NAD+ | peroxisome | - | Hsd17b4 | -
3-Hydroxyacyl Coenzyme A Dehydrogenase | (3S)-3-Hydroxy-Cis,Cis-Palmito-7,10-Dienoyl Coenzyme A + NAD+ -> 3-Oxo-Cis,Cis-7,10-Hexadecadienoyl Coenzyme A + H+ + NADH | peroxisome | - | Ehhadh | -
3-Hydroxyacyl Coenzyme A Dehydrogenase (reversible) | 3-Oxo-Cis,Cis-7,10-Hexadecadienoyl Coenzyme A + H+ + NADH -> (3S)-3-Hydroxy-Cis,Cis-Palmito-7,10-Dienoyl Coenzyme A + NAD+ | peroxisome | - | Ehhadh | -
Acetyl Coenzyme A C-Acyltransferase | 3-Oxo-Cis,Cis-7,10-Hexadecadienoyl Coenzyme A + CoA -> Cis,Cis-Myristo-5,8-Dienoyl Coenzyme A + Acetyl Coenzyme A | peroxisome | - | Acaa1b | -
RE1518X | Cis,Cis-Myristo-5,8-Dienoyl Coenzyme A + FAD -> Trans-2-Cis,Cis-5,8-Tetradecatrienoyl Coenzyme A + FADH2 | peroxisome | - | Acox1 | -
Enoyl Coenzyme A Hydratase | Trans-2-Cis,Cis-5,8-Tetradecatrienoyl Coenzyme A + H2O -> 3(S)-Hydroxy-5Z,8Z-Tetradecadienoyl Coenzyme A | peroxisome | - | Ehhadh | -
Enoyl Coenzyme A Hydratase (reversible) | 3(S)-Hydroxy-5Z,8Z-Tetradecadienoyl Coenzyme A -> Trans-2-Cis,Cis-5,8-Tetradecatrienoyl Coenzyme A + H2O | peroxisome | - | Ehhadh | -
3-Hydroxyacyl Coenzyme A Dehydrogenase | 3(S)-Hydroxy-5Z,8Z-Tetradecadienoyl Coenzyme A + NAD+ -> 3-Oxo-Cis,Cis-5,8-Tetradecadienoyl Coenzyme A + H+ + NADH | peroxisome | - | Hsd17b4 | -
3-Hydroxyacyl Coenzyme A Dehydrogenase (reversible) | 3-Oxo-Cis,Cis-5,8-Tetradecadienoyl Coenzyme A + H+ + NADH -> 3(S)-Hydroxy-5Z,8Z-Tetradecadienoyl Coenzyme A + NAD+ | peroxisome | - | Hsd17b4 | -
3-Hydroxyacyl Coenzyme A Dehydrogenase | 3(S)-Hydroxy-5Z,8Z-Tetradecadienoyl Coenzyme A + NAD+ -> 3-Oxo-Cis,Cis-5,8-Tetradecadienoyl Coenzyme A + H+ + NADH | peroxisome | - | Ehhadh | -
3-Hydroxyacyl Coenzyme A Dehydrogenase (reversible) | 3-Oxo-Cis,Cis-5,8-Tetradecadienoyl Coenzyme A + H+ + NADH -> 3(S)-Hydroxy-5Z,8Z-Tetradecadienoyl Coenzyme A + NAD+ | peroxisome | - | Ehhadh | -
Acetyl Coenzyme A C-Acyltransferase | 3-Oxo-Cis,Cis-5,8-Tetradecadienoyl Coenzyme A + CoA -> Cis,Cis-3,6-Dodecadienoyl Coenzyme A + Acetyl Coenzyme A | peroxisome | - | Acaa1b | -
Acetyl Coenzyme A C-Acyltransferase (reversible) | Cis,Cis-3,6-Dodecadienoyl Coenzyme A + Acetyl Coenzyme A -> 3-Oxo-Cis,Cis-5,8-Tetradecadienoyl Coenzyme A + CoA | peroxisome | - | Acaa1b | -
Dodecenoyl Coenzyme A Isomerase | Cis,Cis-3,6-Dodecadienoyl Coenzyme A -> Trans,Cis-Lauro-2,6-Dienoyl Coenzyme A | peroxisome | - | Eci2 | -
Enoyl Coenzyme A Hydratase | Trans,Cis-Lauro-2,6-Dienoyl Coenzyme A + H2O -> (3S)-3-Hydroxydodec-Cis-6-Enoyl Coenzyme A | peroxisome | - | Ehhadh | -
Enoyl Coenzyme A Hydratase (reversible) | (3S)-3-Hydroxydodec-Cis-6-Enoyl Coenzyme A -> Trans,Cis-Lauro-2,6-Dienoyl Coenzyme A + H2O | peroxisome | - | Ehhadh | -
Dodecenoyl Coenzyme A Isomerase (reversible) | Trans,Cis-Lauro-2,6-Dienoyl Coenzyme A -> Cis,Cis-3,6-Dodecadienoyl Coenzyme A | peroxisome | - | Eci2 | -
Dodecenoyl Coenzyme A Isomerase | Cis,Cis-3,6-Dodecadienoyl Coenzyme A -> Trans,Cis-Lauro-2,6-Dienoyl Coenzyme A | peroxisome | - | Ehhadh | -
Dodecenoyl Coenzyme A Isomerase (reversible) | Trans,Cis-Lauro-2,6-Dienoyl Coenzyme A -> Cis,Cis-3,6-Dodecadienoyl Coenzyme A | peroxisome | - | Ehhadh | -
RE1527X | (3S)-3-Hydroxydodec-Cis-6-Enoyl Coenzyme A + NAD+ -> 3-Oxolaur-6-Cis-Enoyl Coenzyme A + H+ + NADH | peroxisome | - | Hsd17b4 | -
RE1527X (reversible) | 3-Oxolaur-6-Cis-Enoyl Coenzyme A + H+ + NADH -> (3S)-3-Hydroxydodec-Cis-6-Enoyl Coenzyme A + NAD+ | peroxisome | - | Hsd17b4 | -
RE1527X | (3S)-3-Hydroxydodec-Cis-6-Enoyl Coenzyme A + NAD+ -> 3-Oxolaur-6-Cis-Enoyl Coenzyme A + H+ + NADH | peroxisome | - | Ehhadh | -
RE1527X (reversible) | 3-Oxolaur-6-Cis-Enoyl Coenzyme A + H+ + NADH -> (3S)-3-Hydroxydodec-Cis-6-Enoyl Coenzyme A + NAD+ | peroxisome | - | Ehhadh | -
Acetyl Coenzyme A C-Acyltransferase | 3-Oxolaur-6-Cis-Enoyl Coenzyme A + CoA -> Acetyl Coenzyme A + 4-Decenoyl Coenzyme A | peroxisome | - | Acaa1b | -
Acetyl Coenzyme A C-Acyltransferase (reversible) | Cis,Cis-Myristo-5,8-Dienoyl Coenzyme A + Acetyl Coenzyme A -> 3-Oxo-Cis,Cis-7,10-Hexadecadienoyl Coenzyme A + CoA | peroxisome | - | Acaa1b | -
Acetyl Coenzyme A C-Acyltransferase (reversible) | Acetyl Coenzyme A + 4-Decenoyl Coenzyme A -> 3-Oxolaur-6-Cis-Enoyl Coenzyme A + CoA | peroxisome | - | Acaa1b | -
Acetyl Coenzyme A C-Acyltransferase (reversible) | Acetyl Coenzyme A + Gamma-Linolenoyl Coenzyme A -> 3-Oxo-Dihomo-Gama-Linolenoyl Coenzyme A + CoA | peroxisome | - | Acaa1b | -
3-Hydroxyacyl Coenzyme A Dehydrogenase (reversible) | 3-Oxo-Dihomo-Gama-Linolenoyl Coenzyme A + H+ + NADH -> 3(S)-Hydroxy-Dihomo-Gama-Linolenoyl Coenzyme A + NAD+ | peroxisome | - | Hsd17b4 | -
Enoyl Coenzyme A Hydratase (reversible) | 3(S)-Hydroxy-Dihomo-Gama-Linolenoyl Coenzyme A -> Trans-2-Cis,Cis,Cis-8,11,14-Eicosatetraenoyl Coenzyme A + H2O | peroxisome | - | Ehhadh | -
Enoyl Coenzyme A Hydratase | Trans-2-Cis,Cis,Cis-8,11,14-Eicosatetraenoyl Coenzyme A + H2O -> 3(S)-Hydroxy-Dihomo-Gama-Linolenoyl Coenzyme A | peroxisome | - | Ehhadh | -
3-Hydroxyacyl Coenzyme A Dehydrogenase | 3(S)-Hydroxy-Dihomo-Gama-Linolenoyl Coenzyme A + NAD+ -> 3-Oxo-Dihomo-Gama-Linolenoyl Coenzyme A + H+ + NADH | peroxisome | - | Hsd17b4 | -
3-Hydroxyacyl Coenzyme A Dehydrogenase (reversible) | 3-Oxo-Dihomo-Gama-Linolenoyl Coenzyme A + H+ + NADH -> 3(S)-Hydroxy-Dihomo-Gama-Linolenoyl Coenzyme A + NAD+ | peroxisome | - | Ehhadh | -
3-Hydroxyacyl Coenzyme A Dehydrogenase | 3(S)-Hydroxy-Dihomo-Gama-Linolenoyl Coenzyme A + NAD+ -> 3-Oxo-Dihomo-Gama-Linolenoyl Coenzyme A + H+ + NADH | peroxisome | - | Ehhadh | -
Acetyl Coenzyme A C-Acyltransferase | 3-Oxo-Dihomo-Gama-Linolenoyl Coenzyme A + CoA -> Acetyl Coenzyme A + Gamma-Linolenoyl Coenzyme A | peroxisome | - | Acaa1b | -
Acetyl Coenzyme A C-Acyltransferase (reversible) | 4Z,7Z,10Z-Hexadecatrienoyl Coenzyme A + Acetyl Coenzyme A -> 3-Oxo-6Z,9Z,12Z-Octadecatrienoyl Coenzyme A + CoA | peroxisome | - | Acaa1b | -
Acetyl Coenzyme A C-Acyltransferase | 3-Oxo-6Z,9Z,12Z-Octadecatrienoyl Coenzyme A + CoA -> 4Z,7Z,10Z-Hexadecatrienoyl Coenzyme A + Acetyl Coenzyme A | peroxisome | - | Acaa1b | -
Acyl Coenzyme A Oxidase | 4Z,7Z,10Z-Hexadecatrienoyl Coenzyme A + Oxygen -> 2E,4Z,7Z,10Z-Hexadecatetraenoyl Coenzyme A + Hydrogen Peroxide | peroxisome | - | Acox3 | -
Acyl Coenzyme A Oxidase | 4Z,7Z,10Z-Hexadecatrienoyl Coenzyme A + Oxygen -> 2E,4Z,7Z,10Z-Hexadecatetraenoyl Coenzyme A + Hydrogen Peroxide | peroxisome | - | Acox2 | -
Acyl Coenzyme A Oxidase | 4Z,7Z,10Z-Hexadecatrienoyl Coenzyme A + Oxygen -> 2E,4Z,7Z,10Z-Hexadecatetraenoyl Coenzyme A + Hydrogen Peroxide | peroxisome | - | Acox1 | -
3-Hydroxyacyl Coenzyme A Dehydrogenase (reversible) | 3-Oxo-6Z,9Z,12Z-Octadecatrienoyl Coenzyme A + H+ + NADH -> 3(S)-Hydroxy-6Z,9Z,12Z-Octadecatrienoyl Coenzyme A + NAD+ | peroxisome | - | Hsd17b4 | -
Enoyl Coenzyme A Hydratase (reversible) | 3(S)-Hydroxy-6Z,9Z,12Z-Octadecatrienoyl Coenzyme A -> 2E,6Z,9Z,12Z-Octadecatetraenoyl Coenzyme A + H2O | peroxisome | - | Ehhadh | -
Enoyl Coenzyme A Hydratase | 2E,6Z,9Z,12Z-Octadecatetraenoyl Coenzyme A + H2O -> 3(S)-Hydroxy-6Z,9Z,12Z-Octadecatrienoyl Coenzyme A | peroxisome | - | Ehhadh | -
3-Hydroxyacyl Coenzyme A Dehydrogenase | 3(S)-Hydroxy-6Z,9Z,12Z-Octadecatrienoyl Coenzyme A + NAD+ -> 3-Oxo-6Z,9Z,12Z-Octadecatrienoyl Coenzyme A + H+ + NADH | peroxisome | - | Hsd17b4 | -
3-Hydroxyacyl Coenzyme A Dehydrogenase (reversible) | 3-Oxo-6Z,9Z,12Z-Octadecatrienoyl Coenzyme A + H+ + NADH -> 3(S)-Hydroxy-6Z,9Z,12Z-Octadecatrienoyl Coenzyme A + NAD+ | peroxisome | - | Ehhadh | -
3-Hydroxyacyl Coenzyme A Dehydrogenase | 3(S)-Hydroxy-6Z,9Z,12Z-Octadecatrienoyl Coenzyme A + NAD+ -> 3-Oxo-6Z,9Z,12Z-Octadecatrienoyl Coenzyme A + H+ + NADH | peroxisome | - | Ehhadh | -